One subsystem of 189518.3 (emmamglass/PATHGENN), a genome-scale metabolic model of Leptospira interrogans serovar Lai str. 56601: 15 reactions and 19 genes.
The model file names no subsystems; reactions are grouped by the subsystem or pathway that their identifiers have in BiGG, VMH, KEGG or MetaCyc, so a group may be only a fragment of its pathway.
Gene identifiers with a prefix, such as pcay:FRD00_27810, appear to be sequence matches in KEGG and can belong to other species.

1. Rxnbwi-19.X, EC 2.7.1.23
   ATP + NAD <-> NADP + ADP + H+  (cytosol)
   Genes: pcay:FRD00_27810 or afs:AFR_33235

2. NAD diphosphatase, EC 3.6.1.22, 3.6.1.9
   H2O + NAD -> Nicotinamide ribonucleotide + AMP + 2 H+  (cytosol)
   Genes: rme:Rmet_0810 or pdag:4362423_01603

3. Atp:Nicotinamide-Nucleotide Adenylyltransferase, Nucleus, EC 2.7.7.1, 2.7.7.18
   ATP + Nicotinamide ribonucleotide <-> NAD + PPi  (cytosol)
   Genes: mfw:mflW37_3950 or lil:LA_0855 or vbc:C5Q97_19795

4. Nicotinamide ribonucleotide phosphohydrolase, EC 3.1.3.5
   H2O + Nicotinamide ribonucleotide <-> N-Ribosylnicotinamide + Phosphate  (cytosol)
   Genes: lil:LA_3874 or pib:BBD41_29180

5. Nicotinamide-D-ribonucleotide amidohydrolase, EC 3.5.1.42
   H2O + Nicotinamide ribonucleotide <-> NH3 + Nicotinate ribonucleotide  (cytosol)
   Genes: lil:LA_1689

6. Nicotinate Phosphoribosyltransferase, EC 2.4.2.11
   PPi + Nicotinate ribonucleotide <-> PRPP + Niacin  (cytosol)
   Genes: aaxa:NCTC10138_01451

7. nicotinate:cytochrome 6-oxidoreductase (hydroxylating), EC 1.17.2.1
   2 Ferricytochrome + H2O + Niacin <-> 2 Ferrocytochrome + 6-Hydroxynicotinate + 2 H+  (cytosol)
   Genes: pts:CUJ90_21645

8. Deamino-NAD+ nucleotidohydrolase, EC 3.6.1.22, 3.6.1.9
   H2O + Deamido-NAD <-> AMP + 2 H+ + Nicotinate ribonucleotide  (cytosol)
   Genes: rme:Rmet_0810 or pdag:4362423_01603

9. Atp:Nicotinamide-Nucleotide Adenylyltransferase, Nucleus, EC 2.7.7.1, 2.7.7.18
   ATP + Nicotinate ribonucleotide -> PPi + Deamido-NAD  (cytosol)
   Genes: mfw:mflW37_3950 or lil:LA_0855 or vbc:C5Q97_19795

10. Nad(+) Synthase (Glutamine-Hydrolysing), EC 6.3.5.1
   Deamido-NAD + H2O + ATP + L-Glutamine -> NAD + PPi + AMP + L-Glutamate + 2 H+  (cytosol)
   Genes: lil:LA_2989

11. Nicotinate D-ribonucleotide phosphohydrolase, EC 3.1.3.5
   H2O + Nicotinate ribonucleotide -> Nicotinate D-ribonucleoside + Phosphate  (cytosol)
   Genes: lil:LA_3874 or pib:BBD41_29180

12. Nicotinamide D-Ribonucleotide Phosphoribohydrolase, EC 3.2.2.14
   H2O + Nicotinamide ribonucleotide <-> H+ + Nicotinamide + alpha-D-Ribose 5-phosphate  (cytosol)

13. Nad(P)(+) Transhydrogenase (B-Specific), EC 1.6.1.1, 1.6.1.2, 1.6.1.3
   NAD + NADPH <-> NADH + NADP  (cytosol)
   Genes: lil:LA_0335 or lil:LA_0334 or lil:LA_0052

14. L-Aspartate Oxidase, EC 1.4.3.16
   O2 + L-Aspartate -> H2O2 + Iminoaspartate  (cytosol)
   Genes: lil:LA_1511

15. Quinolinate Synthase, EC 2.5.1.72
   Iminoaspartate + Glycerone-phosphate -> 2 H2O + Phosphate + H+ + Quinolinate  (cytosol)
   Genes: lil:LA_0618 or saga:M5M_19155

Genes: aaxa:NCTC10138_01451, pts:CUJ90_21645, lil:LA_2989, pcay:FRD00_27810, afs:AFR_33235, rme:Rmet_0810, pdag:4362423_01603, lil:LA_0335, lil:LA_0334, lil:LA_0052, mfw:mflW37_3950, lil:LA_0855, vbc:C5Q97_19795, lil:LA_3874, pib:BBD41_29180, lil:LA_0618, saga:M5M_19155, lil:LA_1511, lil:LA_1689

Subsystem: Nicotinate and nicotinamide metabolism